One subsystem of Model Exported from COBRA Toolbox (emilpaulitz/PCM), a genome-scale metabolic model of an organism or community that the file does not name: 7 reactions and 17 genes.

reaction | equation | compartment | EC | gene rule | PMID
(S)-malate:NAD+ oxidoreductase | NAD+ + Malate ⇌ NADH + Oxaloacetate + H+, proton | chloroplast | 1.1.1.37 | LOC117842850 or LOC117848209 or LOC117860179 | -
dihydrolipoylprotein:NAD+ oxidoreductase | NAD+ + (R)-N6-dihydrolipoyl-L-lysyl-(protein) ⇌ NADH + H+, proton + (R)-N6-lipoyl-L-lysyl-[protein] | chloroplast | 1.8.1.4 | lcl_NC_048269.1_prot_XP_034604989.1_2888 and lcl_NC_048267.1_prot_XP_034595912.1_1845 and At2g35370 and lcl_NC_048267.1_prot_XP_034595004.1_3344 | -
5,10-Methylenetetrahydrofolate:glycine hydroxymethyltransferase | H2O, water + Glycine + 5,10-Methylenetetrahydrofolate ⇌ Serine + 5,6,7,8-Tetrahydrofolate | chloroplast | 2.1.2.1 | LOC117849785 or LOC117856022 | -
glycerate transporter | Glycerate [chloroplast] ⇌ D-glycerate [cytosol] + photorespiration exchange constraint [chloroplast] | several | - | - | -
glycolate transporter | Glycolate [chloroplast] ⇌ Glycolate [cytosol] + photorespiration exchange constraint [chloroplast] | several | - | - | -
RuBisCO | O2, oxygen + Ribulose 1,5-bisphosphate + 3 rubisco carboxylation/oxygenation constraint → 2 H+, proton + 3-Phosphoglycerate + 2-Phosphoglycolate | chloroplast | 4.1.1.39 | ((lcl_NC_028075.1_prot_YP_009172148.1_30 or lcl_NC_048271.1_prot_XP_034575477.1_474) and At1g67090) or ((lcl_NC_028075.1_prot_YP_009172148.1_30 or lcl_NC_048271.1_prot_XP_034575477.1_474) and At5g38410) or ((lcl_NC_028075.1_prot_YP_009172148.1_30 or lcl_NC_048271.1_prot_XP_034575477.1_474) and At5g38420) or ((lcl_NC_028075.1_prot_YP_009172148.1_30 or lcl_NC_048271.1_prot_XP_034575477.1_474) and At5g38430) | -
2-phosphoglycolate phosphohydrolase | H2O, water + 2-Phosphoglycolate → Orthophosphate + Glycolate | chloroplast | 3.1.3.18 | LOC117864299 or lcl_NC_048269.1_prot_XP_034604238.1_1795 | -

Subsystem: photorespiration